Cyanoamino acid metabolism in Lactobacillus helveticus (strain DPC 4571)
Subsystem of Path2Models BMID000000140544, a genome-scale metabolic model of Lactobacillus helveticus (strain DPC 4571). It holds 5 reactions and 7 genes.
The model assigns no subsystems; reactions are grouped by the KEGG pathway of their KEGG reaction, so a group may be only a fragment of its pathway. Arrows are two-way because the pipeline did not curate directions.

1. RXN-5341.c (MNXR22682_i), EC 3.2.1.21
   H2O + linamarin <-> beta-D-glucose + 2-hydroxy-2-methylpropanenitrile  (intracellular)
   Genes: MetaCyc_GJEN_873_MONOMER
   KEGG R10040

2. RXN-9674.c (MNXR23958_i), EC 3.2.1.21
   beta-D-glucose + (2R)-2-hydroxy-2-methylbutanenitrile <-> lotaustralin + H2O  (intracellular)
   Genes: MetaCyc_GJEN_873_MONOMER
   KEGG R10039

3. 5,10-Methylenetetrahydrofolate:glycine hydroxymethyltransferase (MNXR2619_i), EC 2.1.2.1
   (6R)-5,10-methylenetetrahydrofolate + H2O + glycine <-> L-serine + (6S)-5,6,7,8-tetrahydrofolate  (intracellular)
   KEGG R00945

4. L-aspartate:ammonia ligase (AMP-forming) (MNXR844_i), EC 6.3.1.1, 6.3.5.4
   H(+) + diphosphate(3-) + AMP + L-asparagine zwitterion <-> NH4(+) + ATP + L-aspartate(1-)  (intracellular)
   Genes: lhv_2034 or lhv_0164 or lhv_1777 or MetaCyc_GJEN_150_MONOMER or MetaCyc_GJEN_1777_MONOMER
   KEGG R00483

5. L-Asparagine amidohydrolase (MNXR842_i), EC 3.5.1.1, 3.5.1.38, 3.5.5.4
   NH4(+) + L-aspartate(1-) <-> L-asparagine zwitterion + H2O  (intracellular)
   Genes: lhv_1777 or lhv_0164 or lhv_2034 or MetaCyc_GJEN_1566_MONOMER
   KEGG R00485

Genes: lhv_2034, lhv_0164, lhv_1777, MetaCyc_GJEN_150_MONOMER, MetaCyc_GJEN_1777_MONOMER, MetaCyc_GJEN_1566_MONOMER, MetaCyc_GJEN_873_MONOMER